iPfal18 (maureencarey/paradigm), a genome-scale metabolic model of Plasmodium falciparum 3D7: subsystems with one or two reactions
The model file names no subsystems; reactions are grouped by the subsystem or pathway that their identifiers have in BiGG, VMH, KEGG or MetaCyc, so a group may be only a fragment of its pathway.

Urea cycle/amino group metabolism
1. arginase (ARGN), EC 3.5.3.1
   L-Arginine + H2O → Ornithine + Urea CH4N2O  (cytosol)
   Genes: PF3D7_0906500
2. SPMS2 (SPRMS), EC 2.5.1.16, 2.5.1.22
   S-Adenosylmethioninamine + Spermidine → 5-Methylthioadenosine + H+ + Spermine C10H30N4  (cytosol)
   Genes: SPDS [PF3D7_1129000]

Alanine and Aspartate Metabolism
1. Asparagine synthase (glutamine-hydrolysing) (ASNS1), EC 6.3.5.4
   L-Aspartate + ATP C10H12N5O13P3 + L-Glutamine + H2O → AMP C10H12N5O7P + L-Asparagine + L-Glutamate + H+ + Diphosphate  (cytosol)
   Genes: AS [PF3D7_0309500]
2. Aspartate transaminase (ASPTA), EC 2.6.1.1
   2-Oxoglutarate + L-Aspartate ⇌ L-Glutamate + Oxaloacetate  (cytosol)
   Genes: AspAT [PF3D7_0204500]

Amino acids and related molecules
1. 3-hydroxyisobutyryl-CoA hydrolase (HIBHr), EC 3.1.2.4
   H2O + S 3 Hydroxyisobutyryl CoA C25H38N7O18P3S → 3-Hydroxy-2-methylpropanoate + CoA + 2 H+  (cytosol)
   Genes: PF3D7_1240000
2. formylmethionine deformylase (FMETDF), EC 3.5.1.31
   N Formyl L methionine C6H10NO3S + H2O → Formate + L-Methionine  (cytosol)
   Genes: PDF [PF3D7_0907900]

Threonine and Lysine Metabolism
1. saccharopine dehydrogenase (NAD+, L-lysine-forming) (SACCD2), EC 1.5.1.7
   H2O + NAD+ + L Saccharopine C11H19N2O6 ⇌ 2-Oxoglutarate + H+ + L-Lysine + NADH  (cytosol)
   Genes: PF3D7_0219100
2. Lysine decarboxylase (LYSDC), EC 4.1.1.18
   H+ + L-Lysine → 1,5-Diaminopentane + CO2  (cytosol)
   Genes: PF3D7_0405700 or PF3D7_0413700

Methionine Metabolism
1. adenosylhomocysteinase (AHCi), EC 3.3.1.1
   S-Adenosyl-L-homocysteine + H2O → Adenosine + L-Homocysteine  (cytosol)
   Genes: SAHH [PF3D7_0520900]
2. methionine adenosyltransferase (METAT), EC 2.5.1.6
   ATP C10H12N5O13P3 + H2O + L-Methionine → S-Adenosyl-L-methionine + Phosphate + Diphosphate  (cytosol)
   Genes: SAMS [PF3D7_0922200]

Selenoamino acid metabolism
1. selenide, water dikinase (SELNPS), EC 2.7.9.3
   ATP C10H12N5O13P3 + H2O + Selenide → AMP C10H12N5O7P + Phosphate + Selenophosphate  (cytosol)
   Genes: PF3D7_0910400

Aminosugars metabolism
1. glucosamine-phosphate N-acetyltransferase (ACGAM6PS), EC 2.3.1.4
   Acetyl-CoA + D-Glucosamine 6-phosphate ⇌ N-Acetyl-D-glucosamine 6-phosphate + CoA + H+  (cytosol)
2. Phosphoacetylglucosamine mutase (ACGAMPM), EC 5.4.2.3
   N-Acetyl-D-glucosamine 6-phosphate ⇌ N-Acetyl-D-glucosamine 1-phosphate  (cytosol)
   Genes: PAGM [PF3D7_1130000]

Glycerolipid metabolism
1. aldehyde reductase (ALCD19y), EC 1.1.1.2, 1.1.1.21, 1.1.1.372
   D-Glyceraldehyde + H+ + NADPH ⇌ Glycerol + NADP+  (cytosol)
   Genes: PF3D7_1364600
2. G3PD_mt (G3PDm), EC 1.1.5.3, 1.1.99.5
   Glycerol 3-phosphate [cytosol] + Ubiquinone-8 [mitochondria] → Dihydroxyacetone phosphate [cytosol] + Ubiquinol-8 [mitochondria]
   Genes: PF3D7_0306400

Pyruvate metabolism
1. Acetate-CoA ligase (ACS), EC 6.2.1.1
   Acetate + ATP C10H12N5O13P3 + CoA → Acetyl-CoA + AMP C10H12N5O7P + Diphosphate  (cytosol)
   Genes: ACAS [PF3D7_0627800]

Tetrahydrobiopterin
1. 6-pyruvoyltetrahydropterin synthase (PTHPS), EC 4.2.3.12
   2-Amino-4-hydroxy-6-(erythro-1,2,3-trihydroxypropyl)dihydropteridine triphosphate → 6-Pyruvoyl-5,6,7,8-tetrahydropterin + Inorganic triphosphate  (cytosol)
   Genes: PTPS [PF3D7_0628000]

NAD Metabolism
1. NAD+ synthase (glutamine-hydrolysing) (NADS2), EC 6.3.5.1
   ATP C10H12N5O13P3 + Deamino-NAD+ + L-Glutamine + H2O → AMP C10H12N5O7P + L-Glutamate + H+ + NAD+ + Diphosphate  (cytosol)
   Genes: NADSYN [PF3D7_0926700]

Glycine, serine and threonine metabolism
1. 5-aminolevulinate synthase (ALASm), EC 2.3.1.37
   Glycine + H+ + Succinyl-CoA → 5-Amino-4-oxopentanoate + CO2 + CoA  (mitochondria)
   Genes: ALAS [PF3D7_1246100]

Heme Biosynthesis
1. protoporphyrinogen oxidase (PPPGOm), EC 1.3.3.4
   1.5 O2 + Protoporphyrinogen IX → 3 H2O + Protoporphyrin  (mitochondria)
   Genes: PPO [PF3D7_1028100]

Thiamine metabolism
1. Thiamin phosphatase (THMP), EC 3.1.3.2
   H2O + Thiamin monophosphate → Phosphate + Thiamin  (cytosol)
   Genes: PNPase [PF3D7_0715000]
2. thiamine diphosphokinase (TMDPK), EC 2.7.6.2
   ATP C10H12N5O13P3 + Thiamin → AMP C10H12N5O7P + H+ + Thiamine diphosphate  (cytosol)
   Genes: TPK [PF3D7_0924300]

Vitamin B6 metabolism
1. rxn05144 (R07456)
   Glyceraldehyde 3-phosphate + L-Glutamine + D-Ribulose 5-phosphate ⇌ L-Glutamate + Pyridoxal 5'-phosphate  (cytosol)
   Genes: PDX2 [PF3D7_1116200]

Inorganic Ion Transport and Metabolism
1. ferroxidase (FEROc), EC 1.16.3.1
   4 Fe2+ + 4 H+ + O2 → 4 Iron (Fe3+) + 2 H2O  (cytosol)

Glycoprotein Metabolism
1. dolichol kinase (DOLK), EC 2.7.1.108
   CTP C9H12N3O14P3 + Dolichol C15H28O → CDP C9H12N3O11P2 + Dolichol phosphate C15H27O4P + H+  (cytosol)
   Genes: PF3D7_0109900

Cholesterol metabolism
1. farnesyltranstransferase (FRTT), EC 2.5.1.29
   Farnesyl diphosphate + Isopentenyl diphosphate → Geranylgeranyl diphosphate C20H33O7P2 + Diphosphate  (cytosol)
   Genes: FTB [PF3D7_1147500]

Terpenoid backbone biosynthesis
1. Geranylgeranyltranstransferase (GGTT), EC 2.5.1.81
   Geranylgeranyl diphosphate C20H33O7P2 + Isopentenyl diphosphate → All trans Pentaprenyl diphosphate C25H41O7P2 + Diphosphate  (cytosol)

Triacylglycerol Synthesis
1. Diacylglycerol acyltransferase (DGAT)
   Rtotalcoa c + diacylglycerols (total) → CoA + triacylglycerols (total)  (cytosol)
2. triacylglycerol lipase (LPS)
   H2O + triacylglycerols (total) → Rtotal c + diacylglycerols (total) + H+  (cytosol)

Quinone Biosynthesis
1. trans-pentaprenyltranstransferase (PPTTm), EC 2.5.1.-
   Isopentenyl diphosphate + All trans Pentaprenyl diphosphate C25H41O7P2 → All trans Hexaprenyl diphosphate C30H49O7P2 + Diphosphate  (mitochondria)
   Genes: OPP [PF3D7_0202700]

Nucleotides
1. AMP deaminase (AMPDA), EC 3.5.4.17, 3.5.4.6
   AMP C10H12N5O7P + H2O + H+ → IMP C10H11N4O8P + Ammonium  (cytosol)
   Genes: AMPD [PF3D7_1329400]
2. Ap4A hydrolase, asymmetrically (AP4AH1), EC 3.6.1.17, 3.6.1.61
   P1,P4-Bis(5'-adenosyl) tetraphosphate + H2O → AMP C10H12N5O7P + ATP C10H12N5O13P3 + 2 H+  (cytosol)
   Genes: Ap4AH [PF3D7_0520600]

Biomass and maintenance functions
1. ATPM (NTP1), EC 3.6.1.15, 3.6.1.3, 3.6.1.5
   ATP C10H12N5O13P3 + H2O → ADP C10H12N5O10P2 + H+ + Phosphate  (cytosol)

TCA cycle
1. aconitate hydratase (ACN_a_m)
   Citrate ⇌ Cis-Aconitate + H2O  (mitochondria)
   Genes: IRP [PF3D7_1342100]
2. aconitate hydratase (ACN_b_m)
   Cis-Aconitate + H2O ⇌ Isocitrate  (mitochondria)
   Genes: IRP [PF3D7_1342100]

Propanoate metabolism
1. Propionate-CoA ligase (ACS2), EC 6.2.1.17
   ATP C10H12N5O13P3 + CoA + Propionate (n-C3:0) → AMP C10H12N5O7P + Propanoyl-CoA + Diphosphate  (cytosol)
   Genes: ACAS [PF3D7_0627800]

Nucleotides and nucleic acids
1. purine-nucleoside phosphorylase (PUNP8), EC 2.4.2.1
   5-methyl thioinosine + Phosphate → 5 methylthio d ribose 1 phosphate + Hypoxanthine  (cytosol)
   Genes: PNP [PF3D7_0513300]

Riboflavin metabolism
1. ACP1 (ACP1_FMN), EC 3.1.3.102, 3.1.3.2
   FMN C17H19N4O9P + H2O → Phosphate + Riboflavin C17H20N4O6  (cytosol)
   Genes: GAP50 [PF3D7_0918000] or PF3D7_1430300 or CPPED1 [PF3D7_1403900]

Butanoate metabolism
1. HCO3 equilibration reaction (HCO3E), EC 4.2.1.1
   CO2 + H2O → H+ + Bicarbonate  (cytosol)
   Genes: CA [PF3D7_1140000]

Methionine and cysteine metabolism
1. cys_br (HMR_3996)
   L Cystine C6H12N2O4S2 + H+ + NADH ⇌ 2 L-Cysteine + NAD+  (cytosol)

TCA cycle;Oxidative phosphorylation
1. SUCD2 u6m mt (SUCDH_q8_m)
   Ubiquinone-8 + Succinate → Fumarate + Ubiquinol-8  (mitochondria)
   Genes: SDHA [PF3D7_1034400] or SDHB [PF3D7_1212800]

Purine metabolism
1. Nucleoside diphosphate kinase  ATPIDP (NDPK9), EC 2.7.4.6
   ATP C10H12N5O13P3 + IDP C10H11N4O11P2 → ADP C10H12N5O10P2 + ITP C10H11N4O14P3  (cytosol)
   Genes: NDK [PF3D7_1366500] or PF3D7_0605600

ROS Detoxification
1. SPODMc (SPODM), EC 1.15.1.1
   2 H+ + 2 Superoxide anion → Hydrogen peroxide + O2  (cytosol)
   Genes: FeSOD [PF3D7_0814900]
2. SPODM_mt (SPODMm), EC 1.15.1.1
   2 H+ + 2 Superoxide anion → Hydrogen peroxide + O2  (mitochondria)
   Genes: SOD2 [PF3D7_0623500]

Cofactor and Prosthetic Group Metabolism
1. Hydrogen peroxide reductase (thioredoxin) (THIORDXi_c), EC 1.11.1.15, 1.11.1.16
   hydroperoxy group on protein + Hydrogen peroxide + Reduced thioredoxin → hydroxyl group on protein + 2 H2O + Oxidized thioredoxin  (cytosol)
2. Hydrogen peroxide reductase (thioredoxin) (THIORDXi_c2), EC 1.11.1.15, 1.11.1.16
   Protein dithiol + Reduced thioredoxin → Protein disulfide + Oxidized thioredoxin  (cytosol)

Glutathione metabolism
1. GTHP_c
   hydroperoxy group on protein + 2 Reduced glutathione + Hydrogen peroxide → hydroxyl group on protein + Oxidized glutathione + 2 H2O  (cytosol)
2. GTHP_c2
   2 Reduced glutathione + Protein dithiol → Oxidized glutathione + Protein disulfide  (cytosol)

Transport, mitochondria
1. AKG_OAAtmt (OAAAKGtm)
   2-Oxoglutarate [mitochondria] + Oxaloacetate [cytosol] → 2-Oxoglutarate [cytosol] + Oxaloacetate [mitochondria]
   Genes: DTC [PF3D7_0823900]

Histidine metabolism
1. Phosphoribosylpyrophosphate synthetase (PRPPS), EC 2.7.6.1
   ATP C10H12N5O13P3 + Alpha-D-Ribose 5-phosphate → AMP C10H12N5O7P + H+ + 5-Phospho-alpha-D-ribose 1-diphosphate  (cytosol)
   Genes: PF3D7_1325100 or PF3D7_1327800